Glycosphingolipid metabolism in Homo sapiens
Subsystem of blankName (saracardoso/Metabolic_Models), a genome-scale metabolic model of Homo sapiens. It holds 21 reactions and 78 genes.

1. MAR00787, EC 3.2.1.45
   glucosylceramide pool + H2O -> ceramide pool + glucose  (lysosome)
   Genes: GBA1 or SAPCD1

2. MAR00794, EC 3.1.6.2
   dehydroepiandrosterone sulfate + H2O -> dehydroepiandrosterone + H+ + sulfate  (cytosol)
   Genes: STS

3. MAR00797, EC 3.1.4.12
   H2O + SM pool -> ceramide pool + H+ + phosphocholine  (lysosome)
   Genes: SMPD3 or SMPD2 or SMPD4 or SMPD1 or ENPP7 Closed in the default model.

4. MAR00808, EC 3.2.1.52
   globoside + H2O -> globotriaosylceramide + N-acetylgalactosamine  (lysosome)
   Genes: HEXB or HEXD or HEXA

5. MAR00804, EC 3.2.1.52
   globotriaosylceramide + H2O -> galactose + LacCer pool  (lysosome)
   Genes: HEXB or HEXD or HEXA

6. MAR00832, EC 3.2.1.23
   GM1 + H2O -> galactose + GM2  (lysosome)
   Genes: LCT and GLB1L and GLB1 and TMPPE

7. MAR00835
   GM2 + GM2A -> GM2A-GM2  (lysosome)
   Genes: GM2A

8. MAR00836, EC 3.2.1.52
   GM2A-GM2 + H2O -> GM2A + GM3 + N-acetylgalactosamine  (lysosome)
   Genes: HEXB or HEXD or HEXA

9. MAR00826, EC 3.2.1.18
   GM3 + H2O -> LacCer pool + N-acetylneuraminate  (lysosome)
   Genes: NEU2 or NEU3 or NEU4 or NEU1

10. MAR00914, EC 3.2.1.46
   H2O + psychosine -> galactose + sphingosine  (lysosome)
   Genes: GALC
   Evidence: PMID 8281145 Closed in the default model.

11. MAR00919, EC 2.4.1.45
   ceramide pool + UDP-galactose -> D-galactosyl-N-acylsphingosine + H+ + UDP  (cytosol)
   Genes: UGT8
   Evidence: PMID 9125199, 423891, 423891, 423891, 9125199, 9125199

12. MAR00924, EC 2.4.1.-
   D-galactosyl-N-acylsphingosine + UDP-galactose -> digalactosylceramide + H+ + UDP  (cytosol)
   Genes: GLT8D1 or B4GALT7 or PIGV or PIGB or POMGNT1 or B4GALT1 or UGGT2 or GALNTL5 or GALNT7 or B4GALT2 or A4GNT or B4GALT6 or PIGZ or GLT8D2 or B4GALT4 or GCNT7 or STT3A or UGGT1 or B4GALNT3 or PIGM or OGT or GBGT1 or B3GNT7 or B4GALT5 or B4GALT3 or B3GALT2 or B3GALNT2 or POGLUT1 or STT3B or B4GALNT2 or MGAT5B or B3GNT2 or B3GALT1 or FUT9 or POFUT3 or QTGAL or B3GNT4 or B3GNT5 or B3GNT8 or B3GNT3 or FUT7 or B4GALNT4 or B3GALT5 or B3GLCT or ALG1L1P or FUT4 or POFUT4 or B3GNT6 or GLT6D1 or MGAT4D or B3GNT9 or ALG1L2
   Evidence: PMID 7930586, 7930586, 7930586

13. MAR00920, EC 2.4.1.45
   ceramide pool + UDP-galactose -> D-galactosyl-N-acylsphingosine + H+ + UDP  (Golgi apparatus)
   Genes: UGT8
   Evidence: PMID 9125199, 423891, 423891, 423891, 9125199, 9125199 Closed in the default model.

14. MAR00925, EC 2.4.1.-
   D-galactosyl-N-acylsphingosine + UDP-galactose -> digalactosylceramide + H+ + UDP  (Golgi apparatus)
   Genes: GLT8D1 or B4GALT7 or PIGV or PIGB or POMGNT1 or B4GALT1 or UGGT2 or GALNTL5 or GALNT7 or B4GALT2 or A4GNT or B4GALT6 or PIGZ or GLT8D2 or B4GALT4 or GCNT7 or STT3A or UGGT1 or B4GALNT3 or PIGM or OGT or GBGT1 or B3GNT7 or B4GALT5 or B4GALT3 or B3GALT2 or B3GALNT2 or POGLUT1 or STT3B or B4GALNT2 or MGAT5B or B3GNT2 or B3GALT1 or FUT9 or POFUT3 or QTGAL or B3GNT4 or B3GNT5 or B3GNT8 or B3GNT3 or FUT7 or B4GALNT4 or B3GALT5 or B3GLCT or ALG1L1P or FUT4 or POFUT4 or B3GNT6 or GLT6D1 or MGAT4D or B3GNT9 or ALG1L2
   Evidence: PMID 7930586, 7930586, 7930586 Closed in the default model.

15. MAR00921, EC 2.4.1.45
   ceramide pool + UDP-galactose -> D-galactosyl-N-acylsphingosine + H+ + UDP  (endoplasmic reticulum)
   Genes: UGT8
   Evidence: PMID 9125199, 423891, 423891, 423891, 9125199, 9125199 Closed in the default model.

16. MAR00926, EC 2.4.1.-
   glucosylceramide pool + UDP-galactose -> H+ + LacCer pool + UDP  (cytosol)
   Genes: GLT8D1 or B4GALT7 or PIGV or PIGB or POMGNT1 or B4GALT1 or UGGT2 or GALNTL5 or GALNT7 or B4GALT2 or A4GNT or B4GALT6 or PIGZ or GLT8D2 or B4GALT4 or GCNT7 or STT3A or UGGT1 or B4GALNT3 or PIGM or OGT or GBGT1 or B3GNT7 or B4GALT5 or B4GALT3 or B3GALT2 or B3GALNT2 or POGLUT1 or STT3B or B4GALNT2 or MGAT5B or B3GNT2 or B3GALT1 or FUT9 or POFUT3 or QTGAL or B3GNT4 or B3GNT5 or B3GNT8 or B3GNT3 or FUT7 or B4GALNT4 or B3GALT5 or B3GLCT or ALG1L1P or FUT4 or POFUT4 or B3GNT6 or GLT6D1 or MGAT4D or B3GNT9 or ALG1L2
   Evidence: PMID 11172001, 11172001, 11172001 Closed in the default model.

17. N-Acylsphingosine Galactosyltransferase (MAR03248), EC 2.4.1.47
   UDP-galactose + ceramide pool -> H+ + UDP + D-galactosyl-N-acylsphingosine  (extracellular)
   Evidence: PMID 423891, 9125199 Closed in the default model.

18. N-Acylsphingosine Galactosyltransferase (MAR03249), EC 2.4.1.47
   UDP-galactose + ceramide pool -> H+ + UDP + D-galactosyl-N-acylsphingosine  (nucleus)
   Evidence: PMID 423891, 9125199 Closed in the default model.

19. MAR00790, EC 3.1.6.8
   H2O + sulfatide -> D-galactosyl-N-acylsphingosine + H+ + sulfate  (lysosome)
   Genes: ARSD or ARSA or ARSL

20. MAR00792, EC 2.8.2.11
   D-galactosyl-N-acylsphingosine + PAPS -> H+ + PAP + sulfatide  (lysosome)
   Genes: GAL3ST1

21. MAR00793, EC 3.2.1.46
   D-galactosyl-N-acylsphingosine + H2O -> ceramide pool + glucose  (lysosome)
   Genes: GALC Closed in the default model.